# Cardiolipin Biosynthesis CL(11:0/i-12:0/i-16:0/i-19:0) (SMP0613858)

Organism: Rattus norvegicus
Category: Metabolite Pathway / Metabolic
Propagated by homology from SMP0187055

## Description
Cardiolipin (CL) is an important component of the inner mitochondrial membrane where it constitutes about 20% of the total lipid composition. It is essential for the optimal function of numerous enzymes that are involved in mitochondrial energy metabolism (Wikipedia). Cardiolipin biosynthesis occurs mainly in the mitochondria, but there also exists an alternative synthesis route for CDP-diacylglycerol that takes place in the endoplasmic reticulum. This second route may supplement this pathway. All membrane-localized enzymes are coloured dark green in the image. First, dihydroxyacetone phosphate (or glycerone phosphate) from glycolysis is used by the cytosolic enzyme glycerol-3-phosphate dehydrogenase [NAD(+)] to synthesize sn-glycerol 3-phosphate. Second, the mitochondrial outer membrane enzyme glycerol-3-phosphate acyltransferase esterifies an acyl-group to the sn-1 position of sn-glycerol 3-phosphate to form 1-acyl-sn-glycerol 3-phosphate (lysophosphatidic acid or LPA). Third, the enzyme 1-acyl-sn-glycerol-3-phosphate acyltransferase converts LPA into phosphatidic acid (PA or 1,2-diacyl-sn-glycerol 3-phosphate) by esterifying an acyl-group to the sn-2 position of the glycerol backbone. PA is then transferred to the inner mitochondrial membrane to continue cardiolipin synthesis. Fourth, magnesium-dependent phosphatidate cytidylyltransferase catalyzes the conversion of PA into CDP-diacylglycerol. Fifth, CDP-diacylglycerol--glycerol-3-phosphate 3-phosphatidyltransferase synthesizes phosphatidylglycerophosphate (PGP). Sixth, phosphatidylglycerophosphatase and protein-tyrosine phosphatase dephosphorylates PGP to form phosphatidylglycerol (PG). Last, cardiolipin synthase catalyzes the synthesis of cardiolipin by transferring a phosphatidyl group from a second CDP-diacylglycerol to PG. It requires a divalent metal cation cofactor.

## References
PMID 15057822, PMID 22673903, PMID 15489334, PMID 15632090